Drug metabolism - other enzymes in Treponema pallidum subsp. pertenue
Subsystem of 168.12 (emmamglass/PATHGENN), a genome-scale metabolic model of Treponema pallidum subsp. pertenue. It holds 4 reactions and 4 genes.
The model file names no subsystems; reactions are grouped by the subsystem or pathway that their identifiers have in BiGG, VMH, KEGG or MetaCyc, so a group may be only a fragment of its pathway.
The model names genes by KEGG entries, such as dau:Daud_2046. These are probably homologs, not this organism's own genes.

reaction | equation | compartment | EC | gene rule | PMID
5'-deoxy-5-fluorocytidine aminohydrolase | 5'-Deoxy-5-fluorocytidine + H2O + H+ <=> Doxifluridine + NH3 | cytosol | 3.5.4.5 | dau:Daud_2046 | -
6-thioinosine 5'-monophosphate:NAD+ oxidoreductase | 6-Thioinosine 5'-monophosphate + H2O + NAD <=> 6-Thioxanthine 5'-monophosphate + NADH + H+ | cytosol | 1.1.1.205 | aps:CFPG_756 | -
5-fluorouridine:phosphate alpha-D-ribosyltransferase | 5-FU + Ribose 1-phosphate => 5-Fluorouridine + Phosphate | cytosol | 2.4.2.3 | tpa:TP_1027 | -
ATP:5-fluorouridine 5'-phosphotransferase | 5-Fluorouridine + ATP <=> 5-Fluorouridine monophosphate + ADP + H+ | cytosol | 2.7.1.48 | tpc:TPECDC2_0667 | -

Genes: dau:Daud_2046, tpc:TPECDC2_0667, aps:CFPG_756, tpa:TP_1027